Pantothenate and CoA biosynthesis in Gardnerella vaginalis
Subsystem of 2702.468 (emmamglass/bacterialvaginosis_interactions), a genome-scale metabolic model of Gardnerella vaginalis. It holds 10 reactions and 6 genes.
The model file names no subsystems; reactions are grouped by the subsystem or pathway that their identifiers have in BiGG, VMH, KEGG or MetaCyc, so a group may be only a fragment of its pathway.
Gene identifiers with a prefix, such as gva:HMPREF0424_1063, appear to be sequence matches in KEGG and can belong to other species.

reaction | equation | compartment | EC | gene rule | PMID
ATP:pantothenate 4'-phosphotransferase | Pantetheine + ATP <-> Phosphopantetheine + ADP + H+ | cytosol | 2.7.1.33, 2.7.1.34 | gva:HMPREF0424_1063 | -
Pantetheine-Phosphate Adenylyltransferase | ATP + Phosphopantetheine -> PPi + Dephospho-CoA | cytosol | 2.7.7.3 | gva:HMPREF0424_0332 | -
Dephospho-Coa Kinase | Dephospho-CoA + ATP -> ADP + CoA + H+ | cytosol | 2.7.1.24 | gva:HMPREF0424_0605 | -
ATP:pantothenate 4'-phosphotransferase | N-Pantothenoylcysteine + ATP <-> (R)-4'-Phosphopantothenoyl-L-cysteine + ADP + H+ | cytosol | 2.7.1.33 | gva:HMPREF0424_1063 | -
CoA:apo-[acyl-carrier-protein] pantetheinephosphotransferase | apo-ACP + CoA <-> ACP + Adenosine 3-5-bisphosphate | cytosol | 2.7.8.-, 2.7.8.7 | gva:HMPREF0424_1194 | -
Acetolactate Synthase | 2 Pyruvate + H+ -> ALCTT + CO2 | cytosol | 2.2.1.6 | gva:HMPREF0424_1043 | -
(R)-pantetheine amidohydrolase | H2O + Pantetheine <-> PAN + Cysteamine | cytosol | 3.5.1.92 | - | -
ATP:pantothenate 4'-phosphotransferase | PAN + ATP <-> 4-phosphopantothenate + ADP + H+ | cytosol | 2.7.1.33 | gva:HMPREF0424_1063 | -
Pantothenate amidohydrolase | H2O + PAN <-> beta-Alanine + Pantoate | cytosol | 3.5.1.22 | - | -
(R)-Pantoate:NADP+ 2-oxidoreductase | Pantoate + NADP <-> 2-Dehydropantoate + NADPH + H+ | cytosol | 1.1.1.169 | gva:HMPREF0424_1333 | -